SRR9220207.asm1 (Gibbons-Lab/2021_microbiome_course_data): Mannan Metabolism
Organism: an organism or community that the file does not name
4 reactions and 1 gene.
The model file names no subsystems; reactions are grouped by the subsystem or pathway that their identifiers have in BiGG, VMH, KEGG or MetaCyc, so a group may be only a fragment of its pathway.

- Galactomannan(n=4 repeat units mannose, alpha-1,4 man) + 3 H2O → D-Galactose + 3 D-Mannose in the cytosol. Hydrolysis of galactomannan, encoded by k141_109_29.
- Galactomannan(n=6 repeat units mannose, alpha-1,4 man) + 5 H2O → 2 D-Galactose + 4 D-Mannose in the cytosol. Hydrolysis of galactomannan, encoded by k141_109_29.
- H2O + Mannotriose (beta-1,4) → D-Mannose + Mannobiose (beta-1,4) in the cytosol. Mannase, no gene assigned.
- H2O + Mannobiose (beta-1,4) → 2 D-Mannose in the cytosol. Mannase, no gene assigned.